Thiamine metabolism in Levilactobacillus brevis
Subsystem of Lactobacillus brevis strain SF15B (Tjmoutinho/Lactobacillus), a genome-scale metabolic model of Levilactobacillus brevis. It holds 7 reactions and 8 genes.
The model file names no subsystems; reactions are grouped by the subsystem or pathway that their identifiers have in BiGG, VMH, KEGG or MetaCyc, so a group may be only a fragment of its pathway.

1. ATP:thiamine diphosphotransferase, EC 2.7.6.2
   ATP + Thiamin <=> AMP + TPP + H+  (cytosol)
   Genes: 1580_._168_._peg_._1060

2. ATP:thiamin-phosphate phosphotransferase, EC 2.7.4.16
   ATP + H+ + Thiamine phosphate <=> ADP + TPP  (cytosol)
   Genes: 1580_._168_._peg_._1499

3. Thiamin hydrolase, EC 3.5.99.2
   H2O + Thiamin => H+ + Toxopyrimidine + 4-Methyl-5--2-hydroxyethyl-thiazole  (cytosol)
   Genes: 1580_._168_._peg_._955 or 1580_._168_._peg_._27

4. ATP:4-amino-5-hydroxymethyl-2-methylpyrimidine 5-phosphotransferase, EC 2.7.1.49
   ATP + Toxopyrimidine <=> ADP + H+ + 4-Amino-5-phosphomethyl-2-methylpyrimidine  (cytosol)
   Genes: 1580_._168_._peg_._1320 or 1580_._168_._peg_._663

5. ATP:4-amino-2-methyl-5-phosphomethylpyrimidine phosphotransferase, EC 2.7.4.7
   ATP + H+ + 4-Amino-5-phosphomethyl-2-methylpyrimidine <=> ADP + 4-Amino-2-methyl-5-diphosphomethylpyrimidine  (cytosol)
   Genes: 1580_._168_._peg_._1320 or 1580_._168_._peg_._663

6. 2-methyl-4-amino-5-hydroxymethylpyrimidine-diphosphate:4-methyl-5-(2-phosphoethyl)-thiazole 2-methyl-4-aminopyridine-5-methenyltransferase, EC 2.5.1.3
   4-Methyl-5--2-phosphoethyl-thiazole + 4-Amino-2-methyl-5-diphosphomethylpyrimidine <=> PPi + Thiamine phosphate  (cytosol)
   Genes: 1580_._168_._peg_._1319

7. ATP:4-methyl-5-(2-hydroxyethyl)-thiazole 2-phosphotransferase, EC 2.7.1.50
   ATP + 4-Methyl-5--2-hydroxyethyl-thiazole <=> ADP + H+ + 4-Methyl-5--2-phosphoethyl-thiazole  (cytosol)
   Genes: 1580_._168_._peg_._1321